A KEGG organism pathway
Organism: Bos mutus (wild yak) (Eukaryotes > Animals > Mammals > Artiodactyla)
Projected from a reference pathway through KEGG orthologs, so not all of it need apply to this organism.

Reaction sequence 1
1) beta-D-Glucose 6-phosphate <=> D-Glucono-1,5-lactone 6-phosphate. beta-D-Glucose 6-phosphate + NADP+ <=> D-Glucono-1,5-lactone 6-phosphate + NADPH + H+ (R02736, EC 1.1.1.363, 1.1.1.49). Catalysed by glucose-6-phosphate 1-dehydrogenase: G6PD (102264364). Alternatively: beta-D-Glucose 6-phosphate + NAD+ <=> D-Glucono-1,5-lactone 6-phosphate + NADH + H+ (R10907, EC 1.1.1.363). Catalysed by glucose-6-phosphate 1-dehydrogenase: G6PD.
2) D-Glucono-1,5-lactone 6-phosphate <=> 6-Phospho-D-gluconate. D-Glucono-1,5-lactone 6-phosphate + H2O <=> 6-Phospho-D-gluconate (R02035, EC 3.1.1.31). Catalysed by 6-phosphogluconolactonase: PGLS (102280494).
3) 6-Phospho-D-gluconate <=> D-Ribulose 5-phosphate. 6-Phospho-D-gluconate + NADP+ <=> D-Ribulose 5-phosphate + CO2 + NADPH + H+ (R01528, EC 1.1.1.44). Catalysed by 6-phosphogluconate dehydrogenase: PGD (102270573). Alternatively: 6-Phospho-D-gluconate + NAD+ <=> D-Ribulose 5-phosphate + CO2 + NADH + H+ (R10221, EC 1.1.1.343). Catalysed by 6-phosphogluconate dehydrogenase: PGD.
4) D-Ribulose 5-phosphate <=> D-Xylulose 5-phosphate (R01529, EC 5.1.3.1). Catalysed by ribulose-phosphate 3-epimerase: RPE (102266132).
5) From the product of step 3: D-Ribulose 5-phosphate <=> D-Ribose 5-phosphate. D-Ribose 5-phosphate <=> D-Ribulose 5-phosphate (R01056, EC 5.3.1.6). Catalysed by ribose 5-phosphate isomerase A: RPIA (102278286).
6) D-Ribose 5-phosphate + D-Xylulose 5-phosphate <=> Sedoheptulose 7-phosphate + D-Glyceraldehyde 3-phosphate. Sedoheptulose 7-phosphate + D-Glyceraldehyde 3-phosphate <=> D-Ribose 5-phosphate + D-Xylulose 5-phosphate (R01641, EC 2.2.1.1). Catalysed by transketolase: TKTL2 (102270998), TKT (102273236), TKTL1 (102278398).
7) Sedoheptulose 7-phosphate + D-Glyceraldehyde 3-phosphate <=> D-Erythrose 4-phosphate + D-Fructose 6-phosphate (R08575, EC 2.2.1.2). Catalysed by transaldolase: TALDO1 (102281703).
8) D-Erythrose 4-phosphate + D-Xylulose 5-phosphate <=> D-Fructose 6-phosphate + D-Glyceraldehyde 3-phosphate. D-Fructose 6-phosphate + D-Glyceraldehyde 3-phosphate <=> D-Erythrose 4-phosphate + D-Xylulose 5-phosphate (R01067, EC 2.2.1.1). Catalysed by transketolase: TKTL2, TKT, TKTL1.
9) D-Fructose 6-phosphate <=> alpha-D-Glucose 6-phosphate. alpha-D-Glucose 6-phosphate <=> D-Fructose 6-phosphate (R13199, EC 5.3.1.9). Catalysed by glucose-6-phosphate isomerase: GPI (102278570).
10) alpha-D-Glucose 6-phosphate <=> beta-D-Glucose 6-phosphate (R02739, EC 5.3.1.9). Catalysed by glucose-6-phosphate isomerase: GPI.

Reaction sequence 2 (genes listed for only part of it)
1) CO2 + D-Ribulose 1,5-bisphosphate <=> 3-Phospho-D-glycerate. Reaction R00024. No gene is listed for this step.
2) 3-Phospho-D-glycerate <=> 3-Phospho-D-glyceroyl phosphate. ATP + 3-Phospho-D-glycerate <=> ADP + 3-Phospho-D-glyceroyl phosphate (R01512, EC 2.7.2.3). Catalysed by phosphoglycerate kinase: PGK2 (102268739), PGK1 (102276694).
3) 3-Phospho-D-glyceroyl phosphate <=> D-Glyceraldehyde 3-phosphate. D-Glyceraldehyde 3-phosphate + Orthophosphate + NAD+ <=> 3-Phospho-D-glyceroyl phosphate + NADH + H+ (R01061, EC 1.2.1.12). Catalysed by glyceraldehyde 3-phosphate dehydrogenase (phosphorylating): GAPDH (102275759).
4) D-Glyceraldehyde 3-phosphate <=> Glycerone phosphate (R01015, EC 5.3.1.1). Catalysed by triosephosphate isomerase (TIM): TPI1 (102282510).
5) D-Glyceraldehyde 3-phosphate + Glycerone phosphate <=> D-Fructose 1,6-bisphosphate. D-Fructose 1,6-bisphosphate <=> Glycerone phosphate + D-Glyceraldehyde 3-phosphate (R01068, EC 4.1.2.13). Catalysed by fructose-bisphosphate aldolase, class I: ALDOC (102267185), ALDOA (102270580), ALDOB (102287742).
6) D-Fructose 1,6-bisphosphate <=> D-Fructose 6-phosphate. D-Fructose 1,6-bisphosphate + H2O <=> D-Fructose 6-phosphate + Orthophosphate (R00762, EC 3.1.3.11). Catalysed by fructose-1,6-bisphosphatase I: FBP2 (102270280), FBP1 (102285847).
7) D-Fructose 6-phosphate + D-Glyceraldehyde 3-phosphate <=> D-Erythrose 4-phosphate + D-Xylulose 5-phosphate. Reaction R01067 (TKTL2, TKT, TKTL1), as in step 8 of reaction sequence 1.
8) D-Erythrose 4-phosphate + Glycerone phosphate <=> Sedoheptulose 1,7-bisphosphate. Sedoheptulose 1,7-bisphosphate <=> Glycerone phosphate + D-Erythrose 4-phosphate (R01829, EC 4.1.2.13). Catalysed by fructose-bisphosphate aldolase, class I: ALDOC, ALDOA, ALDOB.
9) From the product of step 7: D-Erythrose 4-phosphate + D-Fructose 6-phosphate <=> Sedoheptulose 7-phosphate + D-Glyceraldehyde 3-phosphate. Reaction R08575 (TALDO1), as in step 7 of reaction sequence 1.
10) From the product of step 8: Sedoheptulose 1,7-bisphosphate <=> Sedoheptulose 7-phosphate. Reaction R01845. No gene is listed for this step.
11) Sedoheptulose 7-phosphate + D-Glyceraldehyde 3-phosphate <=> D-Ribose 5-phosphate + D-Xylulose 5-phosphate. Reaction R01641 (TKTL2, TKT, TKTL1), as in step 6 of reaction sequence 1.
12) D-Ribose 5-phosphate <=> D-Ribulose 5-phosphate. Reaction R01056 (RPIA), as in step 5 of reaction sequence 1.
13) From the product of step 11: D-Xylulose 5-phosphate <=> D-Ribulose 5-phosphate. Reaction R01529 (RPE), as in step 4 of reaction sequence 1.
14) D-Ribulose 5-phosphate <=> D-Ribulose 1,5-bisphosphate. Reaction R01523. No gene is listed for this step.

Further reactions
  Acetyl-CoA <=> Malonyl-CoA. ATP + Acetyl-CoA + HCO3- <=> ADP + Orthophosphate + Malonyl-CoA (R00742, EC 6.4.1.2). Catalysed by acetyl-CoA carboxylase / biotin carboxylase 2: ACACB (102275206); acetyl-CoA carboxylase / biotin carboxylase 1: ACACA (102284276).
  3-Hydroxypropionyl-CoA <=> Propenoyl-CoA. 3-Hydroxypropionyl-CoA <=> Propenoyl-CoA + H2O (R03045, EC 4.2.1.17). Catalysed by enoyl-CoA hydratase: ECHS1 (102281121); enoyl-CoA hydratase / 3-hydroxyacyl-CoA dehydrogenase / 3,2-trans-enoyl-CoA isomerase: EHHADH (102285943); enoyl-CoA hydratase / long-chain 3-hydroxyacyl-CoA dehydrogenase: HADHA (102287426).
  Propanoyl-CoA <=> (S)-Methylmalonyl-CoA. ATP + Propanoyl-CoA + HCO3- <=> ADP + Orthophosphate + (S)-Methylmalonyl-CoA (R01859, EC 6.4.1.3). Catalysed by propionyl-CoA carboxylase alpha subunit: PCCA (102273430); propionyl-CoA carboxylase beta subunit: PCCB (102281393).
  (S)-Methylmalonyl-CoA <=> (R)-Methylmalonyl-CoA. (R)-Methylmalonyl-CoA <=> (S)-Methylmalonyl-CoA (R02765, EC 5.1.99.1). Catalysed by methylmalonyl-CoA/ethylmalonyl-CoA epimerase: MCEE (102282081).
  (R)-Methylmalonyl-CoA <=> Succinyl-CoA (R00833, EC 5.4.99.2). Catalysed by methylmalonyl-CoA mutase: MMUT (102266597).
  Succinate <=> Fumarate. Quinone + Succinate <=> Hydroquinone + Fumarate (R02164, EC 1.3.5.1). Catalysed by succinate dehydrogenase (ubiquinone) flavoprotein subunit: SDHA (102278228); succinate dehydrogenase (ubiquinone) iron-sulfur subunit: SDHB (102274978); succinate dehydrogenase (ubiquinone) cytochrome b560 subunit: SDHC (102277085); succinate dehydrogenase (ubiquinone) membrane anchor subunit: SDHD (102281830).
  Fumarate <=> (S)-Malate. (S)-Malate <=> Fumarate + H2O (R01082, EC 4.2.1.2). Catalysed by fumarate hydratase, class II: FH (102286958).
  Crotonoyl-CoA <=> (S)-3-Hydroxybutanoyl-CoA. (S)-3-Hydroxybutanoyl-CoA <=> Crotonoyl-CoA + H2O (R03026, EC 4.2.1.17). Catalysed by enoyl-CoA hydratase: ECHS1; enoyl-CoA hydratase / 3-hydroxyacyl-CoA dehydrogenase / 3,2-trans-enoyl-CoA isomerase: EHHADH; enoyl-CoA hydratase / long-chain 3-hydroxyacyl-CoA dehydrogenase: HADHA.
  (S)-3-Hydroxybutanoyl-CoA <=> Acetoacetyl-CoA. (S)-3-Hydroxybutanoyl-CoA + NAD+ <=> Acetoacetyl-CoA + NADH + H+ (R01975, EC 1.1.1.35). Catalysed by 3-hydroxyacyl-CoA dehydrogenase: HADH (102267786); enoyl-CoA hydratase / 3-hydroxyacyl-CoA dehydrogenase / 3,2-trans-enoyl-CoA isomerase: EHHADH.
  Acetoacetyl-CoA <=> Acetyl-CoA. 2 Acetyl-CoA <=> CoA + Acetoacetyl-CoA (R00238, EC 2.3.1.9). Catalysed by acetyl-CoA C-acetyltransferase: ACAT1 (102271646), ACAT2 (102277319).
  Pyruvate <=> Oxaloacetate. ATP + Pyruvate + HCO3- <=> ADP + Orthophosphate + Oxaloacetate (R00344, EC 6.4.1.1). Catalysed by pyruvate carboxylase: PC (102284912).
  Oxaloacetate <=> (S)-Malate. (S)-Malate + NAD+ <=> Oxaloacetate + NADH + H+ (R00342, EC 1.1.1.37). Catalysed by malate dehydrogenase: MDH1 (102270407); malate dehydrogenase: MDH2 (102282724).
  2-Oxoglutarate <=> Isocitrate. Isocitrate + NADP+ <=> 2-Oxoglutarate + CO2 + NADPH + H+ (R00267, EC 1.1.1.42). Catalysed by isocitrate dehydrogenase: IDH1 (102285206), IDH2 (102287425).
  Isocitrate <=> cis-Aconitate. Isocitrate <=> cis-Aconitate + H2O (R01900, EC 4.2.1.3). Catalysed by aconitate hydratase: ACO2 (102275002), ACO1 (102279139).
  cis-Aconitate <=> Citrate. Citrate <=> cis-Aconitate + H2O (R01325, EC 4.2.1.3). Catalysed by aconitate hydratase: ACO2, ACO1.
  Citrate <=> Acetyl-CoA. ATP + Citrate + CoA <=> ADP + Orthophosphate + Acetyl-CoA + Oxaloacetate (R00352, EC 2.3.3.8). Catalysed by ATP citrate (pro-S)-lyase: ACLY (102287054).
  (2S)-Ethylmalonyl-CoA <=> (2R)-Ethylmalonyl-CoA (R09979, EC 5.1.99.1). Catalysed by methylmalonyl-CoA/ethylmalonyl-CoA epimerase: MCEE.
  Oxaloacetate + Acetyl-CoA <=> Citrate. Citrate + CoA <=> Acetyl-CoA + H2O + Oxaloacetate (R00351, EC 2.3.3.1). Catalysed by citrate synthase: CS (102277141), 102285736, 138989592.
  Isocitrate <=> Oxalosuccinate. Isocitrate + NADP+ <=> Oxalosuccinate + NADPH + H+ (R01899, EC 1.1.1.42). Catalysed by isocitrate dehydrogenase: IDH1, IDH2.
  Oxalosuccinate <=> 2-Oxoglutarate. Oxalosuccinate <=> 2-Oxoglutarate + CO2 (R00268, EC 1.1.1.42). Catalysed by isocitrate dehydrogenase: IDH1, IDH2.
  2-Oxoglutarate <=> L-Glutamate. L-Glutamate + NADP+ + H2O <=> 2-Oxoglutarate + Ammonia + NADPH + H+ (R00248, EC 1.4.1.3). Catalysed by glutamate dehydrogenase (NAD(P)+): GLUD1 (102270751).
  Glutaryl-CoA <=> Crotonoyl-CoA. Glutaryl-CoA + Electron-transferring flavoprotein <=> Crotonoyl-CoA + Reduced electron-transferring flavoprotein + CO2 (R02488, EC 1.3.8.6). Catalysed by glutaryl-CoA dehydrogenase: GCDH (102274679).
  L-2-Aminoadipate <=> 2-Oxoadipate. L-2-Aminoadipate + 2-Oxoglutarate <=> 2-Oxoadipate + L-Glutamate (R01939, EC 2.6.1.39). Catalysed by kynurenine/2-aminoadipate aminotransferase: AADAT (102269904), 102270370.
  Glycine <=> L-Serine. 5,10-Methylenetetrahydrofolate + Glycine + H2O <=> Tetrahydrofolate + L-Serine (R00945, EC 2.1.2.1). Catalysed by glycine hydroxymethyltransferase: SHMT1 (102273549), SHMT2 (102287065).
  L-Serine <=> Hydroxypyruvate. L-Serine + Glyoxylate <=> Hydroxypyruvate + Glycine (R00588, EC 2.6.1.45). Catalysed by alanine-glyoxylate transaminase / serine-glyoxylate transaminase / serine-pyruvate transaminase: AGXT (102268165).
  Hydroxypyruvate <=> D-Glycerate. D-Glycerate + NAD+ <=> Hydroxypyruvate + NADH + H+ (R01388, EC 1.1.1.81). Catalysed by glyoxylate/hydroxypyruvate reductase: GRHPR (102267118).
  D-Glycerate <=> 2-Phospho-D-glycerate. D-Glycerate + ATP <=> 2-Phospho-D-glycerate + ADP (R08572, EC 2.7.1.165). Catalysed by glycerate 2-kinase: GLYCTK (102272865).
  2-Phospho-D-glycerate <=> Phosphoenolpyruvate. 2-Phospho-D-glycerate <=> Phosphoenolpyruvate + H2O (R00658, EC 4.2.1.11). Catalysed by enolase 1/2/3: ENO1 (102265407), ENO3 (102267910), ENO2 (102283349).
  5-Carboxy-2-pentenoyl-CoA <=> (3S)-3-Hydroxyadipyl-CoA. 5-Carboxy-2-pentenoyl-CoA + H2O <=> (3S)-3-Hydroxyadipyl-CoA (R06942, EC 4.2.1.17). Catalysed by enoyl-CoA hydratase: ECHS1; enoyl-CoA hydratase / 3-hydroxyacyl-CoA dehydrogenase / 3,2-trans-enoyl-CoA isomerase: EHHADH; enoyl-CoA hydratase / long-chain 3-hydroxyacyl-CoA dehydrogenase: HADHA.
  (3S)-3-Hydroxyadipyl-CoA <=> 3-Oxoadipyl-CoA. (3S)-3-Hydroxyadipyl-CoA + NAD+ <=> 3-Oxoadipyl-CoA + NADH + H+ (R06941, EC 1.1.1.35). Catalysed by 3-hydroxyacyl-CoA dehydrogenase: HADH; enoyl-CoA hydratase / 3-hydroxyacyl-CoA dehydrogenase / 3,2-trans-enoyl-CoA isomerase: EHHADH.
  Oxaloacetate <=> L-Aspartate. L-Aspartate + 2-Oxoglutarate <=> Oxaloacetate + L-Glutamate (R00355, EC 2.6.1.1). Catalysed by aspartate aminotransferase, cytoplasmic: GOT1L1 (102278649), GOT1 (102284586); aspartate aminotransferase, mitochondrial: GOT2 (102268550).
  Pyruvate <=> L-Alanine. L-Alanine + 2-Oxoglutarate <=> Pyruvate + L-Glutamate (R00258, EC 2.6.1.2). Catalysed by alanine transaminase: GPT2 (102274288), GPT (102277255), GPT (102279462).
  Acetate <=> Acetyl-CoA. ATP + Acetate + CoA <=> AMP + Diphosphate + Acetyl-CoA (R00235, EC 6.2.1.1). Catalysed by acetyl-CoA synthetase: ACSS1 (102267709), ACSS2 (102288301).
  Formate + Tetrahydrofolate <=> 10-Formyltetrahydrofolate. Tetrahydrofolate + Formate + ATP <=> ADP + Orthophosphate + 10-Formyltetrahydrofolate (R00943, EC 6.3.4.3). Catalysed by methylenetetrahydrofolate dehydrogenase (NADP+) / methenyltetrahydrofolate cyclohydrolase / formyltetrahydrofolate synthetase: MTHFD1 (102275233).
  10-Formyltetrahydrofolate <=> 5,10-Methenyltetrahydrofolate. 5,10-Methenyltetrahydrofolate + H2O <=> 10-Formyltetrahydrofolate + H+ (R01655, EC 3.5.4.9). Catalysed by methylenetetrahydrofolate dehydrogenase (NADP+) / methenyltetrahydrofolate cyclohydrolase / formyltetrahydrofolate synthetase: MTHFD1.
  5,10-Methenyltetrahydrofolate <=> 5,10-Methylenetetrahydrofolate. 5,10-Methylenetetrahydrofolate + NADP+ <=> 5,10-Methenyltetrahydrofolate + NADPH (R01220, EC 1.5.1.5). Catalysed by methylenetetrahydrofolate dehydrogenase (NADP+) / methenyltetrahydrofolate cyclohydrolase / formyltetrahydrofolate synthetase: MTHFD1.
  (2R)-3-Sulfolactate <=> 3-Sulfopyruvate. (2R)-3-Sulfolactate + NAD+ <=> 3-Sulfopyruvate + NADH + H+ (R07136, EC 1.1.1.37). Catalysed by malate dehydrogenase: MDH1; malate dehydrogenase: MDH2.
  3-Oxopropanoate <=> Acetyl-CoA. 3-Oxopropanoate + CoA + NAD+ <=> Acetyl-CoA + CO2 + NADH + H+ (R00705, EC 1.2.1.18, 1.2.1.27). Catalysed by malonate-semialdehyde dehydrogenase (acetylating) / methylmalonate-semialdehyde dehydrogenase: ALDH6A1 (102277393).
  3-Oxopropanoate <=> Acetyl-CoA. 3-Oxopropanoate + CoA + NADP+ <=> Acetyl-CoA + CO2 + NADPH + H+ (R00706, EC 1.2.1.18). Catalysed by malonate-semialdehyde dehydrogenase (acetylating) / methylmalonate-semialdehyde dehydrogenase: ALDH6A1.
  Glycerone <=> Glycerone phosphate. ATP + Glycerone <=> ADP + Glycerone phosphate (R01011, EC 2.7.1.29). Catalysed by triose/dihydroxyacetone kinase / FAD-AMP lyase (cyclizing): TKFC (102277749).
  D-Fructose 6-phosphate <=> D-Fructose 1,6-bisphosphate. ATP + D-Fructose 6-phosphate <=> ADP + D-Fructose 1,6-bisphosphate (R00756, EC 2.7.1.11). Catalysed by 6-phosphofructokinase 1: PFKL (102268656), PFKP (102269659), PFKM (102285285).
  (S)-Malate <=> Pyruvate + CO2. (S)-Malate + NADP+ <=> Pyruvate + CO2 + NADPH + H+ (R00216, EC 1.1.1.40). Catalysed by malate dehydrogenase (oxaloacetate-decarboxylating)(NADP+): ME1 (102266389), ME3 (102287267).
  Sulfate <=> Adenylyl sulfate. ATP + Sulfate <=> Diphosphate + Adenylyl sulfate (R00529, EC 2.7.7.4). Catalysed by 3'-phosphoadenosine 5'-phosphosulfate synthase: PAPSS2 (102267914), PAPSS1 (102279777).
  Adenylyl sulfate <=> 3'-Phosphoadenylyl sulfate. ATP + Adenylyl sulfate <=> ADP + 3'-Phosphoadenylyl sulfate (R00509, EC 2.7.1.25). Catalysed by 3'-phosphoadenosine 5'-phosphosulfate synthase: PAPSS2, PAPSS1.
  Acetaldehyde <=> Acetate. Acetaldehyde + NAD+ + H2O <=> Acetate + NADH + H+ (R00710, EC 1.2.1.3). Catalysed by aldehyde dehydrogenase (NAD+): ALDH3A2 (102269686), ALDH2 (102272969), ALDH1B1 (102286420); aldehyde dehydrogenase family 9 member A1: ALDH9A1 (102268762); aldehyde dehydrogenase family 7 member A1: ALDH7A1 (102285292).
  Acetaldehyde <=> Acetate. Acetaldehyde + NADP+ + H2O <=> Acetate + NADPH + H+ (R00711, EC 1.2.1.5). Catalysed by aldehyde dehydrogenase (NAD(P)+): 102267436, ALDH3A1 (102269123), 102273352.
  Ethylene oxide <=> Ethylene glycol. Ethylene oxide + H2O <=> Ethylene glycol (R05842, EC 3.3.2.10). Catalysed by soluble epoxide hydrolase / lipid-phosphate phosphatase: EPHX2 (102267808).
  Glycolate <=> Glyoxylate. Glycolate + NADP+ <=> Glyoxylate + NADPH + H+ (R00465, EC 1.1.1.79). Catalysed by glyoxylate/hydroxypyruvate reductase: GRHPR.
  Glycolate <=> Glyoxylate. Glycolate + Oxygen <=> Glyoxylate + Hydrogen peroxide (R00475, EC 1.1.3.15). Catalysed by (S)-2-hydroxy-acid oxidase: HAO1 (102264876), HAO2 (102274375).
  Succinate <=> Succinyl-CoA. ITP + Succinate + CoA <=> IDP + Orthophosphate + Succinyl-CoA (R00727, EC 6.2.1.4). Catalysed by succinyl-CoA synthetase alpha subunit: SUCLG1 (102282336); succinyl-CoA synthetase beta subunit: SUCLG2 (102279334), SUCLA2 (102280919).
  Fumarate + Acetoacetate <=> 4-Fumarylacetoacetate. Acetoacetate + Fumarate <=> 4-Fumarylacetoacetate + H2O (R01364, EC 3.7.1.2). Catalysed by fumarylacetoacetase: FAH (102278762).
  Pyruvate <=> Phosphoenolpyruvate. ATP + Pyruvate <=> ADP + Phosphoenolpyruvate (R00200, EC 2.7.1.40). Catalysed by pyruvate kinase: PKM (102283146).
  Pyruvate <=> Acetyl-CoA. Pyruvate + CoA + NAD+ <=> Acetyl-CoA + CO2 + NADH + H+ (R00209, EC 1.2.1.104). Catalysed by pyruvate dehydrogenase E1 component subunit alpha: PDHA1 (102275901), PDHA2 (102286090); pyruvate dehydrogenase E1 component subunit beta: PDHB (102287624); dihydrolipoyl dehydrogenase: DLD (102277665); pyruvate dehydrogenase E2 component (dihydrolipoyllysine-residue acetyltransferase): DLAT (102283035).
  Succinate semialdehyde <=> Succinate. Succinate semialdehyde + NAD+ + H2O <=> Succinate + NADH + H+ (R00713, EC 1.2.1.24). Catalysed by succinate-semialdehyde dehydrogenase: ALDH5A1 (106701204).
  Oxaloacetate <=> Phosphoenolpyruvate. GTP + Oxaloacetate <=> GDP + Phosphoenolpyruvate + CO2 (R00431, EC 4.1.1.32). Catalysed by phosphoenolpyruvate carboxykinase (GTP): PCK2 (102265930), PCK1 (102271756).
  Oxaloacetate <=> Phosphoenolpyruvate. ITP + Oxaloacetate <=> IDP + Phosphoenolpyruvate + CO2 (R00726, EC 4.1.1.32). Catalysed by phosphoenolpyruvate carboxykinase (GTP): PCK2, PCK1.
  L-Glutamate <=> 2-Oxoglutarate. L-Glutamate + NAD+ + H2O <=> 2-Oxoglutarate + Ammonia + NADH + H+ (R00243, EC 1.4.1.3). Catalysed by glutamate dehydrogenase (NAD(P)+): GLUD1.
  2-Oxoglutarate <=> Succinyl-CoA. 2-Oxoglutarate + CoA + NAD+ <=> Succinyl-CoA + CO2 + NADH + H+ (R08549, EC 1.2.1.105). Catalysed by 2-oxoglutarate dehydrogenase E1 component: OGDH (102274774), OGDHL (102275241); dihydrolipoyl dehydrogenase: DLD; 2-oxoglutarate dehydrogenase E2 component (dihydrolipoamide succinyltransferase): DLST (102277033).
  L-Glutamate <=> 4-Aminobutanoate. L-Glutamate <=> 4-Aminobutanoate + CO2 (R00261, EC 4.1.1.15). Catalysed by glutamate decarboxylase: GAD1 (102270811), GAD2 (102276047), 102287268.
  4-Aminobutanoate <=> Succinate semialdehyde. 4-Aminobutanoate + 2-Oxoglutarate <=> Succinate semialdehyde + L-Glutamate (R01648, EC 2.6.1.19). Catalysed by 4-aminobutyrate aminotransferase / (S)-3-amino-2-methylpropionate transaminase: ABAT (102287934).
  L-Glutamate <=> L-Glutamyl-tRNA(Glu). tRNA(Glu) + L-Glutamate + ATP <=> L-Glutamyl-tRNA(Glu) + Diphosphate + AMP (R05578, EC 6.1.1.17). Catalysed by glutamyl-tRNA synthetase: EARS2 (102265177); bifunctional glutamyl/prolyl-tRNA synthetase: EPRS1 (102273461).
  5-Aminolevulinate <=> Porphobilinogen. 2 5-Aminolevulinate <=> Porphobilinogen + 2 H2O (R00036, EC 4.2.1.24). Catalysed by porphobilinogen synthase: ALAD (102278349).
  Porphobilinogen <=> Hydroxymethylbilane. 4 Porphobilinogen + H2O <=> Hydroxymethylbilane + 4 Ammonia (R00084, EC 2.5.1.61). Catalysed by hydroxymethylbilane synthase: HMBS (102265426).
  Hydroxymethylbilane <=> Uroporphyrinogen III. Hydroxymethylbilane <=> Uroporphyrinogen III + H2O (R03165, EC 4.2.1.75). Catalysed by uroporphyrinogen-III synthase: UROS (102269386).
  Isocitrate <=> 2-Oxoglutarate. Isocitrate + NAD+ <=> 2-Oxoglutarate + CO2 + NADH + H+ (R00709, EC 1.1.1.41). Catalysed by isocitrate dehydrogenase (NAD+): IDH3B (102269910), IDH3G (102273099), IDH3A (102281295).
  3-Phospho-D-glycerate <=> 3-Phosphonooxypyruvate. 3-Phospho-D-glycerate + NAD+ <=> 3-Phosphonooxypyruvate + NADH + H+ (R01513, EC 1.1.1.95). Catalysed by D-3-phosphoglycerate dehydrogenase / 2-oxoglutarate reductase: PHGDH (102273801).
  D-Ribose 5-phosphate <=> 5-Phospho-alpha-D-ribose 1-diphosphate. ATP + D-Ribose 5-phosphate <=> AMP + 5-Phospho-alpha-D-ribose 1-diphosphate (R01049, EC 2.7.6.1). Catalysed by ribose-phosphate pyrophosphokinase: PRPS1L1 (102279419), PRPS2 (102280556), PRPS1 (102287634).
  L-Pipecolate <=> (S)-2,3,4,5-Tetrahydropyridine-2-carboxylate. L-Pipecolate + Oxygen <=> (S)-2,3,4,5-Tetrahydropyridine-2-carboxylate + Hydrogen peroxide (R02204, EC 1.5.3.7). Catalysed by sarcosine oxidase / L-pipecolate oxidase: PIPOX (102271306).
  L-2-Aminoadipate 6-semialdehyde <=> L-2-Aminoadipate. L-2-Aminoadipate 6-semialdehyde + NAD+ + H2O <=> L-2-Aminoadipate + NADH + H+ (R03102, EC 1.2.1.31). Catalysed by aldehyde dehydrogenase family 7 member A1: ALDH7A1.
  L-2-Aminoadipate 6-semialdehyde <=> L-2-Aminoadipate. L-2-Aminoadipate 6-semialdehyde + NADP+ + H2O <=> L-2-Aminoadipate + NADPH + H+ (R03103, EC 1.2.1.31). Catalysed by aldehyde dehydrogenase family 7 member A1: ALDH7A1.
  L-Serine <=> 5,10-Methylenetetrahydromethanopterin. L-Serine + 5,6,7,8-Tetrahydromethanopterin <=> 5,10-Methylenetetrahydromethanopterin + Glycine + H2O (R09099, EC 2.1.2.1). Catalysed by glycine hydroxymethyltransferase: SHMT1, SHMT2.
  2-Phospho-D-glycerate <=> 3-Phospho-D-glycerate (R01518, EC 5.4.2.11). Catalysed by 2,3-bisphosphoglycerate-dependent phosphoglycerate mutase: PGAM2 (102271561), PGAM4 (102272524), PGAM1 (102286777); bisphosphoglycerate/phosphoglycerate mutase: 102270409, 102275256, BPGM (102275503), 102285424.
  alpha-D-Glucose 6-phosphate <=> beta-D-Fructose 6-phosphate (R02740, EC 5.3.1.9). Catalysed by glucose-6-phosphate isomerase: GPI.
  Homogentisate <=> 4-Maleylacetoacetate. Homogentisate + Oxygen <=> 4-Maleylacetoacetate (R02519, EC 1.13.11.5). Catalysed by homogentisate 1,2-dioxygenase: HGD (102274554).
  4-Maleylacetoacetate <=> 4-Fumarylacetoacetate (R03181, EC 5.2.1.2). Catalysed by maleylacetoacetate isomerase: GSTZ1 (102279060).
  3-Fumarylpyruvate <=> Fumarate + Pyruvate. 3-Fumarylpyruvate + H2O <=> Fumarate + Pyruvate (R01085, EC 3.7.1.5). Catalysed by acylpyruvate hydrolase: FAHD1 (102283520).
  Gentisate aldehyde <=> 2,5-Dihydroxybenzoate. 2,5-Dihydroxybenzoate + Hydrogen peroxide <=> Gentisate aldehyde + Oxygen + H2O (R02657, EC 1.2.3.1). Catalysed by aldehyde oxidase: AOX1 (102272565), 102281032, 102283927.
  S-(Hydroxymethyl)glutathione <=> S-Formylglutathione. S-(Hydroxymethyl)glutathione + NAD+ <=> S-Formylglutathione + NADH + H+ (R06983, EC 1.1.1.284). Catalysed by S-(hydroxymethyl)glutathione dehydrogenase / alcohol dehydrogenase: ADH5 (102283691).
  S-Formylglutathione <=> Formate. S-Formylglutathione + H2O <=> Formate + Glutathione (R00527, EC 3.1.2.12). Catalysed by S-formylglutathione hydrolase: ESD (102284704).
  5-Methyltetrahydrofolate <=> 5,10-Methylenetetrahydrofolate. 5-Methyltetrahydrofolate + NADP+ <=> 5,10-Methylenetetrahydrofolate + NADPH + H+ (R01224, EC 1.5.1.53). Catalysed by methylenetetrahydrofolate reductase (NADPH): MTHFR (102286710).
  D-Gluconic acid <=> 6-Phospho-D-gluconate. ATP + D-Gluconic acid <=> ADP + 6-Phospho-D-gluconate (R01737, EC 2.7.1.12). Catalysed by gluconokinase: IDNK (102284441).
  Xanthine <=> Urate. Xanthine + NAD+ + H2O <=> Urate + NADH + H+ (R02103, EC 1.17.1.4). Catalysed by xanthine dehydrogenase/oxidase: XDH (102264420).
  Urate <=> 5-Hydroxyisourate. Urate + Oxygen + H2O <=> 5-Hydroxyisourate + Hydrogen peroxide (R02106, EC 1.7.3.3). Catalysed by urate oxidase: 102267915.
  5-Hydroxyisourate <=> 5-Hydroxy-2-oxo-4-ureido-2,5-dihydro-1H-imidazole-5-carboxylate. 5-Hydroxyisourate + H2O <=> 5-Hydroxy-2-oxo-4-ureido-2,5-dihydro-1H-imidazole-5-carboxylate (R06601, EC 3.5.2.17). Catalysed by 5-hydroxyisourate hydrolase: 102276165.
  Allantoate <=> (S)-Ureidoglycolate + Urea. Allantoate + H2O <=> (S)-Ureidoglycolate + Urea (R02422, EC 3.5.3.4). Catalysed by allantoicase: ALLC (102264635).
  Ammonia <=> L-Glutamine. ATP + L-Glutamate + Ammonia <=> ADP + Orthophosphate + L-Glutamine (R00253, EC 6.3.1.2). Catalysed by glutamine synthetase: GLUL (102268791).
  1,3,7-Trimethyluric acid <=> 3,6,8-Trimethylallantoin. 1,3,7-Trimethyluric acid + Oxygen + 2 H2O <=> 3,6,8-Trimethylallantoin + CO2 + Hydrogen peroxide (R07981, EC 1.7.3.3). Catalysed by urate oxidase: 102267915.
  3'-Phosphoadenylyl sulfate <=> Adenylyl sulfate. 3'-Phosphoadenylyl sulfate + H2O <=> Adenylyl sulfate + Orthophosphate (R00508, EC 3.1.3.7). Catalysed by 3'(2'), 5'-bisphosphate nucleotidase: BPNT1 (102272984); Golgi-resident PAP phosphatase: BPNT2 (102278852).
  Sulfite <=> Sulfate. Sulfite + Oxygen + H2O <=> Sulfate + Hydrogen peroxide (R00533, EC 1.8.3.1). Catalysed by sulfite oxidase: SUOX (102276403).
  Hydrogen sulfide <=> S-Sulfanylglutathione. Hydrogen sulfide + Glutathione + Quinone <=> S-Sulfanylglutathione + Hydroquinone (R11929, EC 1.8.5.8). Catalysed by eukaryotic sulfide quinone oxidoreductase: SQOR (102272805).
  S-Sulfanylglutathione <=> Sulfite. S-Sulfanylglutathione + Oxygen + H2O <=> Glutathione + Sulfite (R08678, EC 1.13.11.18). Catalysed by sulfur dioxygenase: ETHE1 (102274866).
  Methanethiol <=> Hydrogen sulfide. Methanethiol + Oxygen + H2O <=> Hydrogen sulfide + Formaldehyde + Hydrogen peroxide (R01851, EC 1.8.3.4). Catalysed by methanethiol oxidase: SELENBP1 (102272744).
  Thiosulfate <=> Sulfite. Thiosulfate + Cyanide ion <=> Sulfite + Thiocyanate (R01931, EC 2.8.1.1). Catalysed by thiosulfate/3-mercaptopyruvate sulfurtransferase: MPST (102278933), TST (102279403).
  Carbamoyl phosphate <=> Ammonia + CO2. 2 ATP + Ammonia + CO2 + H2O <=> 2 ADP + Orthophosphate + Carbamoyl phosphate (R00149, EC 6.3.4.16). Catalysed by carbamoyl-phosphate synthase (ammonia): CPS1 (102267831).
  D-Glucose 1-phosphate <=> UDP-glucose. UTP + D-Glucose 1-phosphate <=> Diphosphate + UDP-glucose (R00289, EC 2.7.7.9). Catalysed by UTP--glucose-1-phosphate uridylyltransferase: UGP2 (102269930).
  UDP-glucose <=> UDP-glucuronate. UDP-glucose + H2O + 2 NAD+ <=> UDP-glucuronate + 2 NADH + 2 H+ (R00286, EC 1.1.1.22). Catalysed by UDPglucose 6-dehydrogenase: UGDH (102285070).
  O-Phospho-L-serine <=> L-Serine. O-Phospho-L-serine + H2O <=> L-Serine + Orthophosphate (R00582, EC 3.1.3.3). Catalysed by phosphoserine phosphatase: PSPH (102267174).
  Ethanol <=> Acetaldehyde. Ethanol + NADP+ <=> Acetaldehyde + NADPH + H+ (R00746, EC 1.1.1.2). Catalysed by alcohol dehydrogenase (NADP+): AKR1A1 (102278148).
  Ethanol <=> Acetaldehyde. Ethanol + NAD+ <=> Acetaldehyde + NADH + H+ (R00754, EC 1.1.1.1). Catalysed by S-(hydroxymethyl)glutathione dehydrogenase / alcohol dehydrogenase: ADH5.
  D-Fructose <=> D-Fructose 1-phosphate. ATP + D-Fructose <=> ADP + D-Fructose 1-phosphate (R00866, EC 2.7.1.3). Catalysed by ketohexokinase: KHK (102268699).
  D-Fructose 1-phosphate <=> Glycerone phosphate. D-Fructose 1-phosphate <=> Glycerone phosphate + D-Glyceraldehyde (R02568, EC 4.1.2.13). Catalysed by fructose-bisphosphate aldolase, class I: ALDOC, ALDOA, ALDOB.
  alpha-D-Glucose <=> beta-D-Glucose (R01602, EC 5.1.3.3). Catalysed by aldose 1-epimerase: GALM (102284779).
  D-Glucono-1,5-lactone <=> D-Gluconic acid. D-Glucono-1,5-lactone + H2O <=> D-Gluconic acid (R01519, EC 3.1.1.17). Catalysed by gluconolactonase: RGN (102281821).
  beta-D-Glucose <=> beta-D-Glucose 6-phosphate. ATP + beta-D-Glucose <=> ADP + beta-D-Glucose 6-phosphate (R01600, EC 2.7.1.1, 2.7.1.2). Catalysed by hexokinase: HKDC1 (102268099), HK1 (102270322), HK2 (102274810), HK3 (102275095); glucokinase: GCK (102277785).
  beta-D-Glucose <=> beta-D-Glucose 6-phosphate. beta-D-Glucose + ADP <=> beta-D-Glucose 6-phosphate + AMP (R09086, EC 2.7.1.147). Catalysed by ADP-dependent glucokinase: ADPGK (102286604).
  alpha-D-Glucose <=> alpha-D-Glucose 6-phosphate. ATP + alpha-D-Glucose <=> ADP + alpha-D-Glucose 6-phosphate (R01786, EC 2.7.1.1, 2.7.1.2). Catalysed by hexokinase: HKDC1, HK1, HK2, HK3; glucokinase: GCK.
  alpha-D-Glucose <=> alpha-D-Glucose 6-phosphate. alpha-D-Glucose + ADP <=> alpha-D-Glucose 6-phosphate + AMP (R09085, EC 2.7.1.147). Catalysed by ADP-dependent glucokinase: ADPGK.
  D-Glucose 1-phosphate <=> alpha-D-Glucose 6-phosphate (R00959, EC 5.4.2.2). Catalysed by phosphoglucomutase: PGM1 (102275907); phosphoglucomutase / phosphopentomutase: PGM2 (102280136).
  Butanoyl-CoA <=> Crotonoyl-CoA. Butanoyl-CoA + FAD <=> FADH2 + Crotonoyl-CoA (R01175, EC 1.3.8.1). Catalysed by butyryl-CoA dehydrogenase: ACADS (102269247).
  Benzoyl phosphate <=> Benzoate. Benzoyl phosphate + H2O <=> Benzoate + Orthophosphate (R01421, EC 3.6.1.7). Catalysed by acylphosphatase: ACYP2 (102269214), ACYP1 (102274307).
  Pyridoxal <=> 4-Pyridoxate. Pyridoxal + Oxygen + H2O <=> 4-Pyridoxate + Hydrogen peroxide (R01709, EC 1.2.3.1). Catalysed by aldehyde oxidase: AOX1, 102281032, 102283927.
  Pyridoxamine <=> Pyridoxal. Pyridoxamine + H2O + Oxygen <=> Pyridoxal + Ammonia + Hydrogen peroxide (R01710, EC 1.4.3.5). Catalysed by pyridoxamine 5'-phosphate oxidase: PNPO (102279043).
  Pyridoxine <=> Pyridoxal. Pyridoxine + Oxygen <=> Pyridoxal + Hydrogen peroxide (R01711, EC 1.4.3.5). Catalysed by pyridoxamine 5'-phosphate oxidase: PNPO.
  L-Threonine <=> Glycine. L-Threonine <=> Glycine + Acetaldehyde (R00751, EC 4.1.2.48). Catalysed by threonine aldolase: 102276152.
  (S)-Lactate <=> Pyruvate. (S)-Lactate + NAD+ <=> Pyruvate + NADH + H+ (R00703, EC 1.1.1.27). Catalysed by L-lactate dehydrogenase: LDHB (102265127), LDHC (102274105), LDHA (102274962), LDHAL6B (102282411), 138989167.
  epsilon-Caprolactone <=> 6-Hydroxyhexanoic acid. epsilon-Caprolactone + H2O <=> 6-Hydroxyhexanoic acid (R03751, EC 3.1.1.17). Catalysed by gluconolactonase: RGN.
  6-Hydroxyhexanoic acid <=> Adipate semialdehyde. 6-Hydroxyhexanoic acid + NADP+ <=> Adipate semialdehyde + NADPH + H+ (R05231, EC 1.1.1.2). Catalysed by alcohol dehydrogenase (NADP+): AKR1A1.
  3-Hydroxy-3-(4-methylpent-3-en-1-yl)glutaryl-CoA <=> 7-Methyl-3-oxo-6-octenoyl-CoA. 3-Hydroxy-3-(4-methylpent-3-en-1-yl)glutaryl-CoA <=> 7-Methyl-3-oxo-6-octenoyl-CoA + Acetate (R08090, EC 4.1.3.4). Catalysed by hydroxymethylglutaryl-CoA lyase: HMGCLL1 (102271276), HMGCL (102283232).
  3-Hydroxy-5-methylhex-4-enoyl-CoA <=> 5-Methyl-3-oxo-4-hexenoyl-CoA. 3-Hydroxy-5-methylhex-4-enoyl-CoA + NAD+ <=> 5-Methyl-3-oxo-4-hexenoyl-CoA + NADH + H+ (R08094, EC 1.1.1.35). Catalysed by 3-hydroxyacyl-CoA dehydrogenase: HADH.
  O-Phospho-L-serine <=> 3-Phosphonooxypyruvate. O-Phospho-L-serine + 2-Oxoglutarate <=> 3-Phosphonooxypyruvate + L-Glutamate (R04173, EC 2.6.1.52). Catalysed by phosphoserine aminotransferase: PSAT1 (102287698).
  Protoanemonin <=> cis-Acetylacrylate. Protoanemonin + H2O <=> cis-Acetylacrylate (R05510, EC 3.1.1.45). Catalysed by carboxymethylenebutenolidase: CMBL (102267603).
  cis-4-Carboxymethylenebut-2-en-4-olide <=> 2-Maleylacetate. cis-4-Carboxymethylenebut-2-en-4-olide + H2O <=> 2-Maleylacetate (R03893, EC 3.1.1.45). Catalysed by carboxymethylenebutenolidase: CMBL.
  Chloroacetaldehyde <=> Chloroacetic acid. Chloroacetaldehyde + NAD+ + H2O <=> Chloroacetic acid + NADH + H+ (R05286, EC 1.2.1.3). Catalysed by aldehyde dehydrogenase (NAD+): ALDH3A2, ALDH2, ALDH1B1.
  trans-3-Chloro-2-propene-1-ol <=> trans-3-Chloroallyl aldehyde. trans-3-Chloro-2-propene-1-ol + NAD+ <=> trans-3-Chloroallyl aldehyde + NADH + H+ (R05233, EC 1.1.1.1). Catalysed by S-(hydroxymethyl)glutathione dehydrogenase / alcohol dehydrogenase: ADH5.
  trans-3-Chloroallyl aldehyde <=> trans-3-Chloroacrylic acid. trans-3-Chloroallyl aldehyde + H2O <=> trans-3-Chloroacrylic acid + 2 H+ (R05237, EC 1.2.1.3). Catalysed by aldehyde dehydrogenase (NAD+): ALDH3A2, ALDH2, ALDH1B1.
  cis-3-Chloro-2-propene-1-ol <=> cis-3-Chloroallyl aldehyde. cis-3-Chloro-2-propene-1-ol + NAD+ <=> cis-3-Chloroallyl aldehyde + NADH + H+ (R05234, EC 1.1.1.1). Catalysed by S-(hydroxymethyl)glutathione dehydrogenase / alcohol dehydrogenase: ADH5.
  cis-3-Chloroallyl aldehyde <=> cis-3-Chloroacrylic acid. cis-3-Chloroallyl aldehyde + H2O <=> cis-3-Chloroacrylic acid + 2 H+ (R05238, EC 1.2.1.3). Catalysed by aldehyde dehydrogenase (NAD+): ALDH3A2, ALDH2, ALDH1B1.
  Phenylacetaldehyde <=> Phenylacetic acid. Phenylacetaldehyde + NAD+ + H2O <=> Phenylacetic acid + NADH + H+ (R02536, EC 1.2.1.5). Catalysed by aldehyde dehydrogenase (NAD(P)+): 102267436, ALDH3A1, 102273352.
  Phenylacetaldehyde <=> Phenylacetic acid. Phenylacetaldehyde + NADP+ + H2O <=> Phenylacetic acid + NADPH + H+ (R02537, EC 1.2.1.5). Catalysed by aldehyde dehydrogenase (NAD(P)+): 102267436, ALDH3A1, 102273352.
  cis-2-Chloro-4-carboxymethylenebut-2-en-1,4-olide <=> 2-Chloromaleylacetate. cis-2-Chloro-4-carboxymethylenebut-2-en-1,4-olide + H2O <=> 2-Chloromaleylacetate (R05511, EC 3.1.1.45). Catalysed by carboxymethylenebutenolidase: CMBL.
  trans-4-Carboxymethylenebut-2-en-4-olide <=> 2-Maleylacetate. trans-4-Carboxymethylenebut-2-en-4-olide + H2O <=> 2-Maleylacetate (R06838, EC 3.1.1.45). Catalysed by carboxymethylenebutenolidase: CMBL.
  2,5-Dichloro-carboxymethylenebut-2-en-4-olide <=> 2,5-Dichloro-4-oxohex-2-enedioate. 2,5-Dichloro-carboxymethylenebut-2-en-4-olide + H2O <=> 2,5-Dichloro-4-oxohex-2-enedioate (R06835, EC 3.1.1.45). Catalysed by carboxymethylenebutenolidase: CMBL.
  1-Hydroxymethylnaphthalene <=> 1-Naphthaldehyde. 1-Hydroxymethylnaphthalene + NAD+ <=> 1-Naphthaldehyde + NADH + H+ (R06917, EC 1.1.1.1). Catalysed by S-(hydroxymethyl)glutathione dehydrogenase / alcohol dehydrogenase: ADH5.
  (2-Naphthyl)methanol <=> 2-Naphthaldehyde. (2-Naphthyl)methanol + NAD+ <=> 2-Naphthaldehyde + NADH + H+ (R06927, EC 1.1.1.1). Catalysed by S-(hydroxymethyl)glutathione dehydrogenase / alcohol dehydrogenase: ADH5.
  2,4-Diamino-6-nitrotoluene <=> 4-Acetamido-2-amino-6-nitrotoluene. 2,4-Diamino-6-nitrotoluene + Acetyl-CoA <=> 4-Acetamido-2-amino-6-nitrotoluene + CoA (R08036, EC 2.3.1.5). Catalysed by arylamine N-acetyltransferase: NAT1 (102275700).
  5-Fluoromuconolactone <=> 2-Maleylacetate. 5-Fluoromuconolactone + H2O <=> 2-Maleylacetate + Hydrofluoric acid (R08120, EC 3.1.1.45). Catalysed by carboxymethylenebutenolidase: CMBL.
  4-Fluoromuconolactone <=> 2-Maleylacetate. 4-Fluoromuconolactone + H2O <=> 2-Maleylacetate + Hydrofluoric acid (R08121, EC 3.1.1.45). Catalysed by carboxymethylenebutenolidase: CMBL.
  L-Fucose <=> L-Fucono-1,5-lactone. L-Fucose + NAD+ <=> L-Fucono-1,5-lactone + NADH + H+ (R08926, EC 1.1.1.122). Catalysed by D-threo-aldose 1-dehydrogenase: HSD17B14 (102281531).
  L-Fuconate <=> 2-Dehydro-3-deoxy-L-fuconate. L-Fuconate <=> 2-Dehydro-3-deoxy-L-fuconate + H2O (R03688, EC 4.2.1.68). Catalysed by L-fuconate dehydratase: ENOSF1 (102286295).
  2,3,5-Trichlorodienelactone <=> 2,3,5-Trichloromaleylacetate. 2,3,5-Trichlorodienelactone + H2O <=> 2,3,5-Trichloromaleylacetate (R09136, EC 3.1.1.45). Catalysed by carboxymethylenebutenolidase: CMBL.
  3-Chloro-2-methyldienelactone <=> 3-Chloro-2-methylmaleylacetate. 3-Chloro-2-methyldienelactone + H2O <=> 3-Chloro-2-methylmaleylacetate (R09220, EC 3.1.1.45). Catalysed by carboxymethylenebutenolidase: CMBL.
  2-Chloro-5-methyl-cis-dienelactone <=> 2-Chloro-5-methylmaleylacetate. 2-Chloro-5-methyl-cis-dienelactone + H2O <=> 2-Chloro-5-methylmaleylacetate (R09222, EC 3.1.1.45). Catalysed by carboxymethylenebutenolidase: CMBL.

Other genes on the map
  AMACR (102284091): alpha-methylacyl-CoA racemase [K01796; EC 5.1.99.4]
  FUOM (102281401): fucose mutarotase [K02431; EC 5.1.3.29]
  PDHX (102282245): dihydrolipoamide dehydrogenase-binding protein of pyruvate dehydrogenase complex [K13997]

This pathway is Microbial metabolism in diverse environments - Bos mutus (wild yak).
KEGG pathway bom01120
Class: Pathway map

Modules complete in this genome
  Pentose phosphate pathway (Pentose phosphate cycle) (M00004)
  Pentose phosphate pathway, oxidative phase, glucose-6P => ribulose-5P (M00006)
  Pentose phosphate pathway, non-oxidative phase, fructose-6P => ribose-5P (M00007)
